Cardiolipin Biosynthesis CL(22:5(4Z,7Z,10Z,13Z,16Z)/18:0/22:5(4Z,7Z,10Z,13Z,16Z)/20:5(5Z,8Z,11Z,14Z,17Z)) (SMP0319371)

Organism: Mus musculus
Category: Metabolite Pathway / Metabolic

Summary
Cardiolipin (CL) is an important component of the inner mitochondrial membrane where it constitutes about 20% of the total lipid composition. It is essential for the optimal function of numerous enzymes that are involved in mitochondrial energy metabolism (Wikipedia). Cardiolipin biosynthesis occurs mainly in the mitochondria, but there also exists an alternative synthesis route for CDP-diacylglycerol that takes place in the endoplasmic reticulum. This second route may supplement this pathway. All membrane-localized enzymes are coloured dark green in the image. First, dihydroxyacetone phosphate (or glycerone phosphate) from glycolysis is used by the cytosolic enzyme glycerol-3-phosphate dehydrogenase [NAD(+)] to synthesize sn-glycerol 3-phosphate. Second, the mitochondrial outer membrane enzyme glycerol-3-phosphate acyltransferase esterifies an acyl-group to the sn-1 position of sn-glycerol 3-phosphate to form 1-acyl-sn-glycerol 3-phosphate (lysophosphatidic acid or LPA). Third, the enzyme 1-acyl-sn-glycerol-3-phosphate acyltransferase converts LPA into phosphatidic acid (PA or 1,2-diacyl-sn-glycerol 3-phosphate) by esterifying an acyl-group to the sn-2 position of the glycerol backbone. PA is then transferred to the inner mitochondrial membrane to continue cardiolipin synthesis. Fourth, magnesium-dependent phosphatidate cytidylyltransferase catalyzes the conversion of PA into CDP-diacylglycerol. Fifth, CDP-diacylglycerol--glycerol-3-phosphate 3-phosphatidyltransferase synthesizes phosphatidylglycerophosphate (PGP). Sixth, phosphatidylglycerophosphatase and protein-tyrosine phosphatase dephosphorylates PGP to form phosphatidylglycerol (PG). Last, cardiolipin synthase catalyzes the synthesis of cardiolipin by transferring a phosphatidyl group from a second CDP-diacylglycerol to PG. It requires a divalent metal cation cofactor.

Reactions among these elements
1. Dihydroxyacetone phosphate + NADH => Glycerol 3-phosphate + NAD; catalysed by Glycerol-3-phosphate dehydrogenase [NAD(+)], cytoplasmic (Gpd1)
2. Osbondoyl-CoA + Glycerol 3-phosphate => Coenzyme A + LysoPA(22:5(4Z,7Z,10Z,13Z,16Z)/0:0); catalysed by Glycerol-3-phosphate acyltransferase (Gpam)
3. LysoPA(22:5(4Z,7Z,10Z,13Z,16Z)/0:0) + Stearoyl-CoA => PA(22:5(4Z,7Z,10Z,13Z,16Z)/18:0) + Coenzyme A; catalysed by 1-Acyl-sn-glycerol-3-phosphate acyltransferase epsilon (Agpat5)
4. Cytidine triphosphate + PA(22:5(4Z,7Z,10Z,13Z,16Z)/18:0) => Pyrophosphate + CDP-DG(22:5(4Z,7Z,10Z,13Z,16Z)/18:0); catalysed by Phosphatidate cytidylyltransferase 2 (Cds2)
5. CDP-DG(22:5(4Z,7Z,10Z,13Z,16Z)/18:0) + Glycerol 3-phosphate => PGP(22:5(4Z,7Z,10Z,13Z,16Z)/18:0) + Cytidine monophosphate; catalysed by CDP-diacylglycerol--glycerol-3-phosphate 3-phosphatidyltransferase, mitochondrial (Pgs1)

Proteins
Glycerol-3-phosphate dehydrogenase [NAD(+)], cytoplasmic (Gpd1, P13707); Glycerol-3-phosphate dehydrogenase [NAD(+)], cytoplasmic (Gpd1, Q5DTS5); 1-Acyl-sn-glycerol-3-phosphate acyltransferase epsilon (Agpat5, Q9D1E8); 1-acyl-sn-glycerol-3-phosphate acyltransferase epsilon (Agpat5, Q8CGN6); Phosphatidate cytidylyltransferase 2 (Cds2, Q99L43); Phosphatidate cytidylyltransferase 2 (Cds2, Q6NSU1); CDP-diacylglycerol--glycerol-3-phosphate 3-phosphatidyltransferase, mitochondrial (Pgs1, Q8BHF7); CDP-diacylglycerol--glycerol-3-phosphate 3-phosphatidyltransferase, mitochondrial (Pgs1, Q8R4R7); Phosphatidylglycerophosphatase and protein-tyrosine phosphatase 1 (Ptpmt1, Q66GT5); Phosphatidylglycerophosphatase and protein-tyrosine phosphatase 1 (Ptpmt1, Q9D622); Glycerol-3-phosphate acyltransferase; Cardiolipin synthase

Genes in the diagram
Gpam, Crls1

Metabolites
CDP-DG(22:5(4Z,7Z,10Z,13Z,16Z)/18:0); Coenzyme A; Cytidine monophosphate; Cytidine triphosphate; Dihydroxyacetone phosphate; Glycerol 3-phosphate; Hydrogen Ion; LysoPA(22:5(4Z,7Z,10Z,13Z,16Z)/0:0); NAD; NADH; Osbondoyl-CoA; PA(22:5(4Z,7Z,10Z,13Z,16Z)/18:0); PG(16:0/16:0); PGP(22:5(4Z,7Z,10Z,13Z,16Z)/18:0); Phosphate; Pyrophosphate; Stearoyl-CoA; Water

References
PMID 3027100, PMID 3755721, PMID 3015943, PMID 1721057, PMID 16682971, PMID 16141072